EMBL GEMs Sellimonas intestinalis BR72: Vitamins and Cofactor Biosynthesis
Organism: Sellimonas intestinalis BR72
6 reactions and 4 genes.
The model file names no subsystems; reactions are grouped by the subsystem or pathway that their identifiers have in BiGG, VMH, KEGG or MetaCyc, so a group may be only a fragment of its pathway.

- 4-Amino-5-hydroxymethyl-2-methylpyrimidine + CTP => 4-Amino-2-methyl-5-phosphomethylpyrimidine + CDP + H+ in the cytosol. Hydroxymethylpyrimidine kinase (CTP), encoded by thiD [WP_053769556_1].
- 4-Amino-5-hydroxymethyl-2-methylpyrimidine + UTP => 4-Amino-2-methyl-5-phosphomethylpyrimidine + H+ + UDP in the cytosol. Hydroxymethylpyrimidine kinase (UTP), encoded by thiD [WP_053769556_1].
- 4-Amino-5-hydroxymethyl-2-methylpyrimidine + GTP => 4-Amino-2-methyl-5-phosphomethylpyrimidine + GDP + H+ in the cytosol. Hydroxymethylpyrimidine kinase (GTP), encoded by thiD [WP_053769556_1].
- D-4'-Phosphopantothenate + CTP + L-Cysteine => N-((R)-4-Phosphopantothenoyl)-L-cysteine + CDP + H+ + Phosphate in the cytosol. Phosphopantothenate-cysteine ligase (EC 6.3.2.5), encoded by coaBC [WP_053769535_1].
- 2 S-Adenosyl-L-methionine + Coproporphyrinogen III + 2 NADPH + 2 Ferredoxin (oxidized form 4:2) => 2 CO2 + 2 5'-Deoxyadenosine + 2 H+ + 2 L-Methionine + 2 NADP+ + Protoporphyrinogen IX + 2 Ferredoxin (reduced form 4:2) in the cytosol. Oxygen Independent coproporphyrinogen-III oxidase, encoded by hemW [WP_053769105_1].
- 2-C-methyl-D-erythritol 2,4-cyclodiphosphate + H+ + Ferredoxin (reduced form 4:2) => 1-hydroxy-2-methyl-2-(E)-butenyl 4-diphosphate + H2O + Ferredoxin (oxidized form 4:2) in the cytosol. 2C-methyl-D-erythritol 2,4 cyclodiphosphate dehydratase, encoded by ispG [WP_048622031_1].

Genes: hemW, thiD, ispG, coaBC